Cardiolipin Biosynthesis CL(10:0/15:0/18:1(11Z)/25:1(9Z)) (PW004842)

Organism: Saccharomyces cerevisiae S288C
Source: YMDB

Proteins:
Probable 1-acyl-sn-glycerol-3-phosphate acyltransferase (SLC1, YDL052C, P33333); Glycerol-3-phosphate O-acyltransferase 1 (GPT1, YBL011W, P32784); Glycerol-3-phosphate O-acyltransferase 2 (GPT2, YKR067W, P36148); Lysophospholipid acyltransferase (ALE1, YOR175C, Q08548); CDP-diacylglycerol--glycerol-3-phosphate 3-phosphatidyltransferase (PGS1, YCL004W, P25578); Phosphatidate cytidylyltransferase (CDS1, YBR029C, P38221); Cardiolipin synthase (CRD1, YDL142C, Q07560); Lipase 5 (TGL5, YOR081C, Q12043); Lipase 4 (TGL4, YKR089C, P36165); Phosphatidylglycerophosphatase GEP4, mitochondrial (GEP4, YHR100C, P38812); Taz1p (N1NWI7); Cld1p (N1P9W4); Mitochondrial distribution and morphology protein 35 (MDM35, YKL053C-A, O60200); Mitochondrial distribution and morphology protein 10 (MDM10, YAL010C, P18409); Maintenance of mitochondrial morphology protein 1 (MMM1, YLL006W, P41800); Mitochondrial distribution and morphology protein 34 (MDM34, YGL219C, P53083); Phosphatidate cytidylyltransferase, mitochondrial (TAM41, YGR046W, P53230); Protein UPS1, mitochondrial (UPS1, YLR193C, Q05776); Lysophosphatidic acid:oleoyl-CoA acyltransferase 1 (LOA1, YPR139C, Q06508); Mitochondrial distribution and morphology protein 12 (MDM12, YOL009C, Q92328)

Metabolites:
Coenzyme A; Glycerol 3-phosphate; Pyrophosphate; LPA(16:0/0:0); Cytidine triphosphate; Palmityl-CoA; Dihydroxyacetone phosphate; Cytidine monophosphate; NADPH; NADP; hexadec-2-enoyl-CoA; palmitoyl-CoA; hydron; water; phosphate; PA(16:0/16:1(9Z)); CL(10:0/15:0/18:1(11Z)/25:1(9Z)); 1-MLCL(0:0/16:0/16:0/16:0); 2-MLCL(16:0/16:0/16:0/0:0); CDP-DG(10:0/15:0); CDP-DG(18:1(11Z)/25:1(9Z)); PA(10:0/15:0); PGP(16:0/16:0); PG(16:0/16:0); Glycerone phosphate

Reactions of these enzymes among the pathway's metabolites:
1. PA(10:0/15:0) + Hydrogen Ion + Cytidine triphosphate => Pyrophosphate + CDP-DG(10:0/15:0); enzyme: Phosphatidate cytidylyltransferase (CDS1), Phosphatidate cytidylyltransferase, mitochondrial (TAM41)
2. CDP-DG(10:0/15:0) + Glycerol 3-phosphate => PGP(16:0/16:0) + Hydrogen Ion + Cytidine monophosphate; enzyme: CDP-diacylglycerol--glycerol-3-phosphate 3-phosphatidyltransferase (PGS1)
3. PGP(16:0/16:0) + water => phosphate + PG(16:0/16:0); enzyme: Phosphatidylglycerophosphatase GEP4, mitochondrial (GEP4)
4. PG(16:0/16:0) + CDP-DG(18:1(11Z)/25:1(9Z)) => Cytidine monophosphate + Hydrogen Ion + CL(10:0/15:0/18:1(11Z)/25:1(9Z)); enzyme: Cardiolipin synthase (CRD1)
5. CL(10:0/15:0/18:1(11Z)/25:1(9Z)) => 1-MLCL(0:0/16:0/16:0/16:0); enzyme: Cld1p (N1P9W4)
6. 2-MLCL(16:0/16:0/16:0/0:0) => CL(10:0/15:0/18:1(11Z)/25:1(9Z)); enzyme: Taz1p (N1NWI7)